Carbohydrates and related molecules in Bacillus massiliogorillae G2
Subsystem of EMBL GEMs Bacillus massiliogorillae G2, a genome-scale metabolic model of Bacillus massiliogorillae G2. It holds 14 reactions and 11 genes.
The model file names no subsystems; reactions are grouped by the subsystem or pathway that their identifiers have in BiGG, VMH, KEGG or MetaCyc, so a group may be only a fragment of its pathway.

- H2O + Nicotinamide adenine dinucleotide + Propanal => 2 H+ + Nicotinamide adenine dinucleotide - reduced + Propionate (n-C3:0) in the cytosol. Aldehyde dehydrogenase  propanal  NAD, encoded by WP_042346199.1.
- H2O + Nicotinamide adenine dinucleotide + Aminoacetaldehyde => Glycine + H+ + Nicotinamide adenine dinucleotide - reduced in the cytosol. Aldehyde dehydrogenase  aminoacetaldehyde  NAD, encoded by WP_042346199.1.
- H2O + Nicotinamide adenine dinucleotide + Hexanal => 2 H+ + Hexanoate (n-C6:0) + Nicotinamide adenine dinucleotide - reduced in the cytosol. Aldehyde dehydrogenase  hexanal  NAD (EC 1.2.1.3, 1.2.1.36, 1.2.1.48), encoded by WP_042346199.1.
- L-Arabinose + H+ + Nicotinamide adenine dinucleotide phosphate - reduced <=> Nicotinamide adenine dinucleotide phosphate + L Arabinitol in the cytosol. Arabinose reductase (EC 1.1.1.2, 1.1.1.21), encoded by WP_042349220.1 or WP_042349221.1.
- H2O + Cellobiose => 2 D-Glucose in the extracellular space. Beta glucosidase  cellobiose (EC 3.2.1.21, 3.2.1.74), encoded by WP_042352084.1.
- H2O + Alpha Methyl D glucoside => D-Glucose + Methanol in the extracellular space. Beta glucosidase  methyl alpha D glucoside (EC 3.2.1.21), encoded by WP_042352084.1.
- H2O + Beta Methylglucoside => D-Glucose + Methanol in the extracellular space. Beta glucosidase (EC 3.2.1.21), encoded by WP_042352084.1.
- 2 Glyoxylate + H+ => CO2 + 2 Hydroxy 3 oxopropanoate in the cytosol. Glyoxalate carboligase (EC 4.1.1.47), no gene assigned.
- (R)-Glycerate + Nicotinamide adenine dinucleotide <=> H+ + Nicotinamide adenine dinucleotide - reduced + 2 Hydroxy 3 oxopropanoate in the cytosol. 2 hydroxy 3 oxopropionate reductase  NAD (EC 1.1.1, 1.1.1.60), encoded by WP_081707645.1.
- ATP + 2-Inosose => ADP + Dihydroxyacetone phosphate + 2 H+ + Malonate semialdehyde in the cytosol. Inositol catabolic reactions  lumped, no gene assigned.
- Beta D glucose 6 phosphate <=> Beta D Glucose 1 phosphate in the cytosol. B phosphoglucomutase (EC 5.4.2.6), encoded by WP_042351119.1.
- H2O + Salicin 6-phosphate => D-Glucose 6-phosphate + 2 Hydroxymethyl phenol in the cytosol. Salicin 6 phosphate glucohydrolase (EC 3.2.1.86), encoded by WP_042349933.1.
- Flavin adenine dinucleotide reduced [cytosol] + 2 H+ [extracellular space] + Menaquinone 7 [cytosol] => Flavin adenine dinucleotide oxidized [cytosol] + 2 H+ [cytosol] + Menaquinol 7 [cytosol]. Succinate dehydrogenase, encoded by WP_042345467.1 and WP_042345469.1 and WP_042345471.1.
- H+ + L-tartrate => CO2 + (R)-Glycerate in the cytosol. Tartrate decarboxylase (EC 4.1.1.73), encoded by WP_042350686.1.

Genes: WP_042346199.1, WP_042349220.1, WP_042349221.1, WP_042352084.1, WP_081707645.1, WP_042351119.1, WP_042349933.1, WP_042345467.1, WP_042345469.1, WP_042345471.1, WP_042350686.1